One subsystem of Lactobacillus curvatus strain RI-193 (Tjmoutinho/Lactobacillus), a genome-scale metabolic model of Latilactobacillus curvatus: 6 reactions and 1 gene.
The model file names no subsystems; reactions are grouped by the subsystem or pathway that their identifiers have in BiGG, VMH, KEGG or MetaCyc, so a group may be only a fragment of its pathway.

1. hydroxycinnamoyl-CoA:anthocyanidin 3,5-diglucoside 5-O-glucoside-6'''-O-hydroxycinnamoyltransferase, EC 2.3.1.153
   4-Coumaroyl-CoA + Pelargonin <-> CoA + Pelargonidin 3-O-beta-D-glucoside 5-O-(6-coumaroyl-beta-D-glucoside)  (cytosol)
   Genes: 28038__SBML_DOT#SBML_DOT__peg_._1062

2. hydroxycinnamoyl-CoA:anthocyanidin 3,5-diglucoside 5-O-glucoside-6'''-O-hydroxycinnamoyltransferase, EC 2.3.1.153
   Caffeoyl-CoA + Cyanin <-> CoA + Cyanidin 3-glucoside 5-caffeoylglucoside  (cytosol)
   Genes: 28038__SBML_DOT#SBML_DOT__peg_._1062

3. hydroxycinnamoyl-CoA:anthocyanidin 3,5-diglucoside 5-O-glucoside-6'''-O-hydroxycinnamoyltransferase, EC 2.3.1.153
   Caffeoyl-CoA + Delphin <-> CoA + Delphinidin 3-glucoside 5-caffoyl-glucoside  (cytosol)
   Genes: 28038__SBML_DOT#SBML_DOT__peg_._1062

4. hydroxycinnamoyl-CoA:anthocyanidin 3,5-diglucoside 5-O-glucoside-6'''-O-hydroxycinnamoyltransferase, EC 2.3.1.153
   4-Coumaroyl-CoA + Delphin <-> CoA + Delphinidin 3-O-beta-D-glucoside 5-O-(6-coumaroyl-beta-D-glucoside)  (cytosol)
   Genes: 28038__SBML_DOT#SBML_DOT__peg_._1062

5. hydroxycinnamoyl-CoA:anthocyanidin 3,5-diglucoside 5-O-glucoside-6'''-O-hydroxycinnamoyltransferase, EC 2.3.1.153
   Caffeoyl-CoA + Pelargonin <-> CoA + Pelargonidin 3-glucoside 5-caffeoylglucoside  (cytosol)
   Genes: 28038__SBML_DOT#SBML_DOT__peg_._1062

6. hydroxycinnamoyl-CoA:anthocyanidin 3,5-diglucoside 5-O-glucoside-6'''-O-hydroxycinnamoyltransferase, EC 2.3.1.153
   4-Coumaroyl-CoA + Cyanin <-> CoA + Cyanidin 3-O-beta-D-glucoside 5-O-(6-coumaroyl-beta-D-glucoside)  (cytosol)
   Genes: 28038__SBML_DOT#SBML_DOT__peg_._1062

Subsystem: Anthocyanin biosynthesis